One subsystem of Gut microbiome atlas model msp_0368c, a genome-scale metabolic model of Aeromonas veronii (metagenomic species pangenome msp_0368c): 8 reactions.
The model file names no subsystems; reactions are grouped by the subsystem or pathway that their identifiers have in BiGG, VMH, KEGG or MetaCyc, so a group may be only a fragment of its pathway.

1. ATP:4-amino-2-methyl-5-phosphomethylpyrimidine phosphotransferase, EC 2.7.4.7
   ATP + 4-Amino-5-phosphomethyl-2-methylpyrimidine <=> ADP + 4-Amino-2-methyl-5-diphosphomethylpyrimidine  (cytosol)

2. 2-Methyl-4-amino-5-hydroxymethylpyrimidine-diphosphate:4-methyl-5-, EC 2.5.1.3
   H+ + 4-Methyl-5--2-phosphoethyl-thiazole + 4-Amino-2-methyl-5-diphosphomethylpyrimidine <=> PPi + Thiamine phosphate  (cytosol)

3. ATP:thiamin-phosphate phosphotransferase, EC 2.7.4.16
   ATP + Thiamine phosphate <=> ADP + TPP  (cytosol)

4. Thiamin diphosphate phosphohydrolase, EC 3.6.1.15
   H2O + TPP => Phosphate + H+ + Thiamine phosphate  (cytosol)

5. thiamin phosphatase, extracellular, EC 3.1.3.-, 3.1.3.2
   H2O + Thiamine phosphate => Phosphate + H+ + Thiamin  (cytosol)

6. ATP:thiamine phosphotransferase, EC 2.7.1.89
   ATP + Thiamin => ADP + Thiamine phosphate  (cytosol)

7. 1-Deoxy-D-xylulose-5-phosphate pyruvate-lyase (carboxylating), EC 2.2.1.7
   Pyruvate + H+ + Glyceraldehyde3-phosphate => CO2 + 1-deoxy-D-xylulose5-phosphate  (cytosol)

8. L-cysteine:[ThiI] sulfurtransferase, EC 2.8.1.7
   L-Cysteine + C15811 <=> L-Alanine + C15812  (cytosol)

Subsystem: Thiamine metabolism